One subsystem of EMBL GEMs Dorea formicigenerans ATCC 27755, a genome-scale metabolic model of Dorea formicigenerans ATCC 27755: 4 reactions.
The model file names no subsystems; reactions are grouped by the subsystem or pathway that their identifiers have in BiGG, VMH, KEGG or MetaCyc, so a group may be only a fragment of its pathway.

1. Galactosyltransferase LPS O antigen biosynthesis
   Undecaprenyl phosphate + UDPgalactose => UMP + Undecaprenyl-diphosphate-galactose  (cytosol)

2. Rhamnosyl transferase LPS O antigen biosynthesis
   DTDP-L-rhamnose + Undecaprenyl-diphosphate-galactose => DTDP + H+ + Undecaprenyl-diphosphate-galactose-rhamnose  (cytosol)

3. Mannosyl transferase LPS O antigen biosynthesis
   GDP-D-mannose + Undecaprenyl-diphosphate-galactose-rhamnose => GDP + H+ + Undecaprenyl-diphosphate-galactose-rhamnose-mannose  (cytosol)

4. Abequosyl transferase LPS O antigen biosynthesis
   Undecaprenyl-diphosphate-galactose-rhamnose-mannose + CDP-abequose => CDP + H+ + Undecaprenyl diphosphate galactose-rhamnose-mannose-abequose  (cytosol)

Subsystem: Lipopolysaccharide Biosynthesis / Recycling